CL_bin_12_pep (JianfengLiu1/Biohydrogen_GEMs_iMeta): Secondary transporters
Organism: an organism or community that the file does not name
3 reactions and 2 genes.
The model file names no subsystems; reactions are grouped by the subsystem or pathway that their identifiers have in BiGG, VMH, KEGG or MetaCyc, so a group may be only a fragment of its pathway.

- 4-aminobenzoate-glutamate [extracellular space] + H+ [extracellular space] -> 4-aminobenzoate-glutamate [cytosol] + H+ [cytosol]. ABG4t2, encoded by CL_bin_12_GM001600.
- Calcium [cytosol] + Sodium [extracellular space] <-> Calcium [extracellular space] + Sodium [cytosol]. CAt6, no gene assigned. Rhea 29255, 29256; MetaNetX MNXR96460.
- H+ [extracellular space] + D-Sorbitol [extracellular space] -> H+ [cytosol] + D-Sorbitol [cytosol]. D sorbitol transport in via proton symport, encoded by CL_bin_12_GM000505. MetaNetX MNXR104291.